Butanoate metabolism in Geobacillus sp. (strain Y412MC10)
Subsystem of Path2Models BMID000000141265, a genome-scale metabolic model of Geobacillus sp. (strain Y412MC10). It holds 14 reactions and 22 genes.
The model assigns no subsystems; reactions are grouped by the KEGG pathway of their KEGG reaction, so a group may be only a fragment of its pathway. Arrows are two-way because the pipeline did not curate directions.

- H(+) + NADH(2-) + acetoacetyl-CoA(4-) <-> (S)-3-hydroxybutanoyl-CoA(4-) + NAD(+) in the intracellular. (S)-3-Hydroxybutanoyl-CoA:NAD+ oxidoreductase (EC 1.1.1.157, 1.1.1.211, 1.1.1.35), encoded by GYMC10_0260 or GYMC10_2248. KEGG R01975.
- H(+) + acetoacetyl-CoA(4-) + NADPH <-> (S)-3-hydroxybutanoyl-CoA(4-) + NADP(+) in the intracellular. (S)-3-Hydroxybutanoyl-CoA:NADP+ oxidoreductase (EC 1.1.1.157, 1.1.1.35), encoded by GYMC10_2248 or GYMC10_0260. KEGG R01976.
- 2 H(+) + succinate(2-) + NADPH <-> 4-oxobutanoate + H2O + NADP(+) in the intracellular. Succinate-semialdehyde:NADP+ oxidoreductase (EC 1.2.1.16, 1.2.1.79), encoded by GYMC10_4299 or MetaCyc_GH8K_4347_MONOMER. KEGG R00714.
- H(+) + butanal + NADPH <-> butan-1-ol + NADP(+) in the intracellular. R03545 (EC 1.1.1.-), encoded by GYMC10_1619. KEGG R03545.
- H(+) + NADH(2-) + butanal <-> butan-1-ol + NAD(+) in the intracellular. R03544 (EC 1.1.1.-), encoded by GYMC10_1619. KEGG R03544.
- 2 H(+) + NADH(2-) + succinate(2-) <-> 4-oxobutanoate + H2O + NAD(+) in the intracellular. Succinate-semialdehyde:NAD+ oxidoreductase (EC 1.2.1.16, 1.2.1.24), encoded by GYMC10_4299. KEGG R00713.
- H(+) + NADH(2-) + butanoyl-CoA <-> butanal + CoA + NAD(+) in the intracellular. butanal:NAD+ oxidoreductase (CoA-acylating) (EC 1.2.1.10, 1.2.1.57), encoded by GYMC10_2063. KEGG R01172.
- H(+) + NADH(2-) + crotonoyl-CoA(4-) <-> butanoyl-CoA + NAD(+) in the intracellular. Butanoyl-CoA:(acceptor) 2,3-oxidoreductase (EC 1.3.1.44, 1.3.8.1, 1.3.99.2), no gene assigned. KEGG R01171.
- 4-oxobutanoate + L-glutamate <-> 4-aminobutanoate + 2-oxoglutarate in the intracellular. 4-aminobutanoate:2-oxoglutarate aminotransferase (EC 2.6.1.19), encoded by GYMC10_0624. KEGG R01648.
- 4-oxobutanoate + L-alanine zwitterion <-> 4-aminobutanoate + pyruvate in the intracellular. 4-aminobutyrate transaminase (pyruvate dependent) (EC 2.6.1.-, 2.6.1.96), encoded by GYMC10_0624. KEGG R10178.
- H(+) + CO(2) + reduced ferredoxin + acetyl-CoA(4-) <-> CoA + oxidized ferredoxin + pyruvate in the intracellular. pyruvate:ferredoxin 2-oxidoreductase (CoA-acetylating) (EC 1.2.7.-, 1.2.7.1), encoded by GYMC10_1000 or GYMC10_1001 or GYMC10_2064 or GYMC10_2124 or GYMC10_2401 or GYMC10_2402 or GYMC10_2403 or GYMC10_2404. KEGG R01196.
- H(+) + 2 pyruvate <-> CO(2) + 2-acetyllactate in the intracellular. pyruvate:pyruvate acetaldehydetransferase (decarboxylating) (EC 2.2.1.6, 4.1.3.18), encoded by GYMC10_5141 or GYMC10_5142 or MetaCyc_GH8K_5194_MONOMER. KEGG R00006, R00226.
- CoA + pyruvate <-> acetyl-CoA(4-) + formate in the intracellular. Acetyl-CoA:formate C-acetyltransferase (EC 1.97.1.4, 2.3.1.54), encoded by GYMC10_2064 or GYMC10_1000 or GYMC10_1001 or GYMC10_2124 or GYMC10_2401 or GYMC10_2402 or GYMC10_2403 or GYMC10_2404 or MetaCyc_GH8K_2111_MONOMER. KEGG R00212.
- succinate(2-) + Ubiquinone <-> Ubiquinol + fumarate(2-) in the intracellular. Succinate:ubiquinone oxidoreductase (EC 1.3.5.1), encoded by GYMC10_5437 or GYMC10_5438 or GYMC10_5439. KEGG R02164.